AGORA2 Staphylococcus aureus subsp aureus 21340: Glycine, serine, alanine, and threonine metabolism
Organism: Staphylococcus aureus subsp aureus 21340
22 reactions and 23 genes.

reaction | equation | compartment | EC | gene rule | PMID
aspartate kinase, irreversible | L-aspartate + ATP => 4-Phospho-L-aspartate + ADP | cytosol | - | 904771.3.196.peg or 904771.3.2563.peg | -
aspartate-semialdehyde dehydrogenase | L-Aspartate 4-semialdehyde + NADP+ + phosphate <=> 4-Phospho-L-aspartate + H+ + NADPH | cytosol | 1.2.1.11 | 904771.3.195_2.peg | -
choline dehydrogenase | Choline + NAD+ => betaine aldehyde + H+ + NADH | cytosol | 1.1.1.-, 1.1.1.1 | SA21340_RS05910 | -
betaine-aldehyde dehydrogenase | betaine aldehyde + H2O + NAD+ => glycine betaine + 2 H+ + NADH | cytosol | 1.2.1.8 | SA21340_RS05905 | -
betaine-aldehyde dehydrogenase | betaine aldehyde + H2O + NADP+ => glycine betaine + 2 H+ + NADPH | cytosol | 1.2.1.8 | SA21340_RS05905 | -
glycerate dehydrogenase | H+ + 3-hydroxypyruvate + NADH <=> D-glycerate + NAD+ | cytosol | 1.1.1.29 | SA21340_RS16550 or SA21340_RS11140 | -
Glycerate dehydrogenase (NADP) | H+ + 3-hydroxypyruvate + NADPH <=> D-glycerate + NADP+ | cytosol | 1.1.1.79, 1.1.1.81 | SA21340_RS16550 or SA21340_RS11140 | -
homoserine dehydrogenase (NADH) | L-homoserine + NAD+ <=> L-Aspartate 4-semialdehyde + H+ + NADH | cytosol | 1.1.1.3 | 904771.3.2562.peg | -
homoserine dehydrogenase (NADPH) | L-homoserine + NADP+ <=> L-Aspartate 4-semialdehyde + H+ + NADPH | cytosol | 1.1.1.3 | 904771.3.2562.peg | -
homoserine kinase | ATP + L-homoserine => ADP + H+ + O-phosphonato-L-homoserine(2-) | cytosol | 2.7.1.39 | 904771.3.2560_6.peg | -
Threonine Synthase | H2O + O-phosphonato-L-homoserine(2-) => phosphate + L-threonine | cytosol | 4.2.3.1 | 904771.3.2561.peg | -
Threonine aldolase | L-threonine => Acetaldehyde + Glycine | cytosol | - | 904771.3.2574.peg | -
glycine-cleavage complex | Glycine + H+ + Lipoylprotein => S-Aminomethyldihydrolipoylprotein + CO2 | cytosol | 1.4.4.2 | SA21340_RS13285 or SA21340_RS13280 | -
glycine cleavage complex | S-Aminomethyldihydrolipoylprotein + 5,6,7,8-Tetrahydrofolate => Dihydrolipolprotein + 5,10-Methylenetetrahydrofolate + Ammonium | cytosol | 2.1.2.10 | SA21340_RS13275 and SA21340_RS06655 | -
glycine-cleavage complex | Dihydrolipolprotein + NAD+ => H+ + Lipoylprotein + NADH | cytosol | 1.8.1.4 | (unknown gene and SA21340_RS06655) or (SA21340_RS13285 and SA21340_RS13280 and SA21340_RS06655) | -
Glycine Hydroxymethyltransferase, Reversible | L-serine + 5,6,7,8-Tetrahydrofolate <=> Glycine + H2O + 5,10-Methylenetetrahydrofolate | cytosol | 2.1.2.1 | 904771.3.1232.peg | -
glycine C-acetyltransferase irreversible | Acetyl-CoA + Glycine => L-2-amino-3-oxobutanoic acid + CoA | cytosol | - | 904771.3.755_4.peg | -
L-threonine dehydrogenase | NAD+ + L-threonine => L-2-amino-3-oxobutanoic acid + H+ + NADH | cytosol | 1.1.1.103 | 904771.3.752.peg | -
L-Threonine Deaminase | L-threonine => 2-Oxobutanoate + Ammonium | cytosol | 4.3.1.19 | 904771.3.1281_3.peg or 904771.3.1898_2.peg | -
3-Phospho-D-glycerateNAD+ 2-oxidoreductase | 3-Phospho-D-glycerate + NAD+ <=> 3-phosphonatooxypyruvate(3-) + H+ + NADH | cytosol | 1.1.1.95 | 904771.3.2226.peg | -
Phosphoserine Transaminase | 3-phosphonatooxypyruvate(3-) + L-glutamate => 2-Oxoglutarate + O-Phospho-L-serine | cytosol | 2.6.1.52 | 904771.3.2227_3.peg | -
Phosphoserine Phosphatase (L-Serine) | H2O + O-Phospho-L-serine => phosphate + L-serine | cytosol | 3.1.3.3 | 904771.3.2225_4.peg | -